A KEGG organism pathway
Organism: Bacillus sp. SDLI1 (Prokaryotes > Bacteria > Bacilli > Bacillus)
Genes are placed on KEGG's reference pathway by orthology. The organism may not use every step.

## Reaction sequence 1 (genes listed for only part of it)
1) Triacylglycerol => 1,2-Diacyl-sn-glycerol. Triacylglycerol + H2O <=> 1,2-Diacyl-sn-glycerol + Fatty acid (R02250, EC 3.1.1.3). Catalysed by triacylglycerol lipase: AUL54_09310.
2) 1,2-Diacyl-sn-glycerol => 1-Acylglycerol. 1,2-Diacyl-sn-glycerol + H2O <=> 1-Acylglycerol + Fatty acid (R02687, EC 3.1.1.3). Catalysed by triacylglycerol lipase: AUL54_09310.
3) 1-Acylglycerol => Glycerol. Reaction R01351. No gene is listed for this step.

## Further reactions
  1-Acyl-sn-glycerol 3-phosphate => Phosphatidate. Phosphatidate + CoA <=> 1-Acyl-sn-glycerol 3-phosphate + Acyl-CoA (R02241, EC 2.3.1.51). Catalysed by 1-acyl-sn-glycerol-3-phosphate acyltransferase: AUL54_00410, AUL54_05715.
  Glycerol => sn-Glycerol 3-phosphate. ATP + Glycerol <=> ADP + sn-Glycerol 3-phosphate (R00847, EC 2.7.1.30). Catalysed by glycerol kinase: glpK (AUL54_05835).
  Acyl phosphate + sn-Glycerol 3-phosphate => 1-Acyl-sn-glycerol 3-phosphate. Acyl phosphate + sn-Glycerol 3-phosphate <=> 1-Acyl-sn-glycerol 3-phosphate + Orthophosphate (R12241, EC 2.3.1.275). Catalysed by acyl phosphate:glycerol-3-phosphate acyltransferase: AUL54_01575.
  1,2-Diacyl-sn-glycerol => Phosphatidate. ATP + 1,2-Diacyl-sn-glycerol <=> ADP + Phosphatidate (R02240, EC 2.7.1.107). Catalysed by diacylglycerol kinase (ATP): AUL54_07230.
  1,2-Diacyl-sn-glycerol => 3-D-Glucosyl-1,2-diacylglycerol. UDP-glucose + 1,2-Diacyl-sn-glycerol <=> UDP + 3-D-Glucosyl-1,2-diacylglycerol (R02689, EC 2.4.1.315). Catalysed by processive 1,2-diacylglycerol beta-glucosyltransferase: AUL54_00355.
  3-D-Glucosyl-1,2-diacylglycerol => Diglucosyldiacylglycerol. 3-D-Glucosyl-1,2-diacylglycerol + UDP-glucose <=> Diglucosyldiacylglycerol + UDP (R04377, EC 2.4.1.315). Catalysed by processive 1,2-diacylglycerol beta-glucosyltransferase: AUL54_00355.
  Diglucosyldiacylglycerol => Glycerophosphoglycoglycerolipid. Phosphatidylglycerol + Diglucosyldiacylglycerol <=> 1,2-Diacyl-sn-glycerol + Glycerophosphoglycoglycerolipid (R05081, EC 2.7.8.20). Catalysed by lipoteichoic acid synthase: AUL54_06900, AUL54_07105, AUL54_14370.
  alpha-Kojibiosyldiacylglycerol => Glycerophosphoglycoglycerolipid. Phosphatidylglycerol + alpha-Kojibiosyldiacylglycerol <=> 1,2-Diacyl-sn-glycerol + Glycerophosphoglycoglycerolipid (R10849, EC 2.7.8.20). Catalysed by lipoteichoic acid synthase: AUL54_06900, AUL54_07105, AUL54_14370.
  Glycerol <=> Glycerone. Glycerol + NAD+ <=> Glycerone + NADH + H+ (R01034, EC 1.1.1.6). Catalysed by glycerol dehydrogenase: AUL54_07805.
  D-Glyceraldehyde <=> D-Glycerate. D-Glyceraldehyde + NAD+ + H2O <=> D-Glycerate + NADH + H+ (R01752, EC 1.2.1.3). Catalysed by aldehyde dehydrogenase (NAD+): AUL54_00850, AUL54_11340, AUL54_16480.
  Glycerol <=> D-Glyceraldehyde. Glycerol + NADP+ <=> D-Glyceraldehyde + NADPH + H+ (R01041, EC 1.1.1.2). Catalysed by alcohol dehydrogenase (NADP+): AUL54_07930.
  Acyl-[acyl-carrier protein] => Acyl phosphate. Acyl-[acyl-carrier protein] + Orthophosphate <=> Acyl phosphate + Acyl-carrier protein (R12240, EC 2.3.1.274). Catalysed by phosphate acyltransferase: AUL54_02680.

The pathway described above: Glycerolipid metabolism - Bacillus sp. SDLI1
KEGG pathway bacs00561
Class: Metabolism > Lipid metabolism
